Reactions with no subsystem in Buchnera aphidicola subsp. Schizaphis graminum (strain Sg)
Subsystem of Path2Models BMID000000141333, a genome-scale metabolic model of Buchnera aphidicola subsp. Schizaphis graminum (strain Sg). It holds 99 reactions and 112 genes.

1. O3-acetyl-L-serine:thiosulfate 2-amino-2-carboxyethyltransferase (reducing, L-cysteine-forming), EC 2.5.1.47, 2.5.1.49, 4.2.99.8
   H(+) + thioredoxin + trioxidosulfanidosulfate(1-) + O-acetyl-L-serine zwitterion <=> thioredoxin disulfide + acetate + L-cysteine zwitterion + HSO(3)(-)  (intracellular)
   Genes: cysK

2. 2'-Deoxyribonucleoside diphosphate:oxidized-thioredoxin 2'-oxidoreductase, EC 1.17.4.1
   thioredoxin + ribonucleoside diphosphate <=> thioredoxin disulfide + H2O + 2'-deoxyribonucleoside diphosphate  (intracellular)
   Genes: MetaCyc_BU178_MONOMER or MetaCyc_BU179_MONOMER

3. 2-Acetolactate pyruvate-lyase (carboxylating), EC 2.2.1.6
   pyruvate + 2-Hydroxyethyl-ThPP <=> H(+) + 2-acetyllactate + Thiamine diphosphate  (intracellular)
   Genes: ilvN or BUSG_RS01155

4. HYPXPRIBOSYLTRAN-RXN
   hypoxanthine + 5-phosphoribosyl diphosphate <=> IMP(2-) + diphosphate(3-)  (intracellular)
   Genes: MetaCyc_BU195_MONOMER

5. RXN0-277
   2-C-methyl-D-erythritol 4-phosphate(2-) + CTP(3-) <=> 4-diphosphocytidyl-2-C-methylerythritol: C14H25N3O14P2 + diphosphate(3-)  (intracellular)
   Genes: MetaCyc_BU420_MONOMER

6. RXN-4543
   a tRNA: + Dimethylallyl diphosphate <=> prenyl-tRNA: + diphosphate(3-)  (intracellular)
   Genes: MetaCyc_BU569_MONOMER

7. RXN-6605
   Farnesyl diphosphate + 8 Isopentenyl diphosphate <=> 8 diphosphate(3-) + Undecaprenyl diphosphate  (intracellular)
   Genes: MetaCyc_BU236_MONOMER

8. TRNA-ISOPENTENYLTRANSFERASE-RXN
   a tRNA: + Isopentenyl diphosphate <=> a tRNA containing N6-dimethylallyladenosine + diphosphate(3-)  (intracellular)
   Genes: MetaCyc_BU569_MONOMER

9. MNXR64217_i, EC 2.5.1.-
   diphosphate(3-) + a di-trans, poly-cis-polyisoprenyl diphosphate <=> a di-trans, poly-cis-polyisoprenyl diphosphate + Isopentenyl diphosphate  (intracellular)

10. DECAPCISTRANSFER-RXN
   di-trans,poly-cis-decaprenyl diphosphate: C50H84O7P2 + Isopentenyl diphosphate <=> diphosphate(3-) + di-trans,poly-cis-undecaprenyl diphosphate: C55H92O7P2  (intracellular)
   Genes: MetaCyc_BU236_MONOMER

11. Deoxynucleoside triphosphate:DNA deoxynucleotidyltransferase, EC 2.7.7.31, 2.7.7.49, 2.7.7.7
   2'-deoxyribonucleoside triphosphate + DNA <=> diphosphate(3-) + DNA  (intracellular)
   Genes: MetaCyc_BU011_MONOMER or MetaCyc_BU238_MONOMER or MetaCyc_BU248_MONOMER or MetaCyc_BU354_MONOMER or MetaCyc_BU431_MONOMER or MetaCyc_BU445_MONOMER or MetaCyc_BU481_MONOMER

12. MNXR36846_i, EC 3.1.11.2
   DNA <=> DNA + a nucleoside monophosphate  (intracellular)
   Genes: MetaCyc_BU455_MONOMER or MetaCyc_BU454_MONOMER or MetaCyc_BU453_MONOMER

13. MNXR36848_i, EC 3.1.13.1
   a nucleoside monophosphate <=> RNase II degradation substrate mRNA  (intracellular)
   Genes: MetaCyc_BU266_MONOMER

14. MNXR61938_i, EC 6.5.1.2
   DNA + NAD(+) + (deoxynucleotides)(m) <=> AMP + beta-nicotinamide D-ribonucleotide + (deoxynucleotides)(m)  (intracellular)
   Genes: MetaCyc_BU067_MONOMER

15. MNXR14612_i, EC 2.7.7.48, 2.7.7.6
   diphosphate(3-) + RNA <=> RNA + ribonucleoside triphosphate  (intracellular)
   Genes: MetaCyc_BU025_MONOMER or MetaCyc_BU033_MONOMER or MetaCyc_BU034_MONOMER or MetaCyc_BU499_MONOMER

16. MNXR17217_i, EC 2.7.7.56, 2.7.7.8
   RNA + ribonucleoside diphosphate <=> RNA + phosphate  (intracellular)
   Genes: MetaCyc_BU373_MONOMER

17. TRNA-ADENYLYLTRANSFERASE-RXN
   a tRNA: + ATP <=> a tRNA containing a 3' CCA end + a tRNA: + diphosphate(3-)  (intracellular)
   Genes: MetaCyc_BU061_MONOMER

18. diphosphate phosphohydrolase, EC 3.6.1.1
   H(+) + 2 phosphate <=> diphosphate(3-) + H2O  (intracellular)
   Genes: MetaCyc_BU088_MONOMER

19. TRNA-GUANINE-N1--METHYLTRANSFERASE-RXN
   a tRNA: + S-adenosyl-L-methionine <=> S-adenosyl-L-homocysteine + tRNA containing N1-methylguanine:  (intracellular)
   Genes: MetaCyc_BU396_MONOMER

20. RRNA-ADENINE-N6--METHYLTRANSFERASE-RXN
   an rRNA: + RRNA + S-adenosyl-L-methionine <=> S-adenosyl-L-homocysteine + RRNA CONTAINING N6-METHYLADENINE  (intracellular)
   Genes: MetaCyc_BU141_MONOMER

21. UROPORIIIMETHYLTRANS-RXN
   2 S-adenosyl-L-methionine + uroporphyrin III <=> 2 S-adenosyl-L-homocysteine + sirohydrochlorin  (intracellular)

22. 2.1.1.61-RXN
   a tRNA: + S-adenosyl-L-methionine <=> S-adenosyl-L-homocysteine + tRNA containing 5-methylaminomethyl-2-thiouridylate  (intracellular)
   Genes: MetaCyc_BU261_MONOMER

23. RXN-5656
   S-adenosyl-L-homocysteine + H2O <=> adenosine + homocysteine zwitterion  (intracellular)
   Genes: MetaCyc_MONOMER_5659

24. RXN-6301
   5-methyltetrahydrofolate(2-) + homocysteine zwitterion <=> (6S)-5,6,7,8-tetrahydrofolate + L-methionine zwitterion  (intracellular)
   Genes: MetaCyc_BU030_MONOMER

25. MNXR24120_i, EC 2.4.99.17
   2 H(+) + an epoxyqueuosine34 in tRNA + adenine + L-methionine zwitterion <=> a 7-aminomethyl-7-deazaguanosine34 in tRNA + S-adenosyl-L-methionine  (intracellular)
   Genes: MetaCyc_BU132_MONOMER

26. MNXR63990_i, EC 2.8.1.8
   2 5'-deoxyadenosine + 2 L-methionine zwitterion + a [lipoyl-carrier protein] N6-lipoyl-L-lysine <=> 2 S-adenosyl-L-methionine + a [lipoyl-carrier protein] N6-octanoyl-L-lysine + 2 hydrogen sulfide  (intracellular)
   Genes: MetaCyc_BU269_MONOMER

27. MNXR63989_i, EC 2.3.1.181
   an octanoyl-[acp] + lipoylprotein <=> a [lipoyl-carrier protein] N6-octanoyl-L-lysine + holo-[acyl-carrier protein]  (intracellular)
   Genes: MetaCyc_BU268_MONOMER

28. MNXR47463_i, EC 2.3.1.41
   CO(2) + an acetoacetyl-[acp] + holo-[acyl-carrier protein] <=> acetyl-[acyl-carrier protein] + a malonyl-[acp]  (intracellular)
   Genes: MetaCyc_BU092_MONOMER

29. MNXR36837_i, EC 2.3.1.41
   CO(2) + a 3-oxoacyl-[acp] + holo-[acyl-carrier protein] <=> a 2,3,4-saturated fatty acyl-[acp] + a malonyl-[acp]  (intracellular)
   Genes: MetaCyc_BU092_MONOMER

30. MNXR20330_i, EC 1.3.1.9
   H(+) + NADH(2-) + a trans-2-enoyl-[acyl-carrier protein] <=> a 2,3,4-saturated fatty acyl-[acp] + NAD(+)  (intracellular)
   Genes: MetaCyc_BU265_MONOMER

31. pyruvate:NAD+ 2-oxidoreductase (CoA-acetylating), EC 1.2.1.-, 1.2.1.51, 1.2.4.1, 1.8.1.4, 2.3.1.12
   CoA + pyruvate + NAD(+) <=> NADH(2-) + CO(2) + acetyl-CoA(4-)  (intracellular)
   Genes: aceE or BUSG_RS01055 or lpdA or MetaCyc_BU205_MONOMER or MetaCyc_BU206_MONOMER or MetaCyc_BU207_MONOMER

32. GLUCOSAMINE1PACETYL-RXN
   alpha-D-glucosamine 1-phosphate(1-) + acetyl-CoA(4-) <=> N-acetyl-alpha-D-glucosamine 1-phosphate(2-) + CoA  (intracellular)
   Genes: MetaCyc_BU027_MONOMER

33. MNXR24111_i, EC 2.3.1.12
   CoA + a [pyruvate dehydrogenase E2 protein] N6-S-acetyldihydrolipoyl-L-lysine <=> a [pyruvate dehydrogenase E2 protein] N6-dihydrolipoyl-L-lysine + acetyl-CoA(4-)  (intracellular)
   Genes: MetaCyc_BU206_MONOMER

34. MNXR24110_i, EC 1.8.1.4
   H(+) + NADH(2-) + a [pyruvate dehydrogenase E2 protein] N6-lipoyl-L-lysine <=> a [pyruvate dehydrogenase E2 protein] N6-dihydrolipoyl-L-lysine + NAD(+)  (intracellular)
   Genes: MetaCyc_BU207_MONOMER

35. 2-Oxoglutarate dehydrogenase complex, EC 1.2.1.52, 1.2.4.2, 1.8.1.4, 2.3.1.61
   CoA + 2-oxoglutarate + NAD(+) <=> NADH(2-) + CO(2) + succinyl-CoA(5-)  (intracellular)
   Genes: lpdA or BUSG_RS01535 or sucB

36. 2-oxoglutarate:[dihydrolipoyllysine-residue succinyltransferase]-lipoyllysine 2-oxidoreductase (decarboxylating, acceptor-succinylating), EC 1.2.4.2
   2 H(+) + 2-oxoglutarate + Enzyme N6-(lipoyl)lysine <=> CO(2) + [Dihydrolipoyllysine-residue succinyltransferase] S-succinyldihydrolipoyllysine  (intracellular)
   Genes: lpdA or BUSG_RS01535 or sucB

37. MNXR61625_i
   CoA + 2-oxoglutarate + NAD(+) <=> NADH(2-) + CO(2) + succinyl-CoA  (intracellular)
   Genes: MetaCyc_BU207_MONOMER or MetaCyc_BU302_MONOMER or MetaCyc_BU303_MONOMER

38. MNXR63852_i, EC 2.3.1.61
   H(+) + a [2-oxoglutarate dehydrogenase E2 protein] N6-dihydrolipoyl-L-lysine + succinyl-CoA <=> CoA + a [2-oxoglutarate dehydrogenase E2 protein] N6-S-succinyldihydrolipoyl-L-lysine  (intracellular)
   Genes: MetaCyc_BU303_MONOMER

39. MNXR19607_i, EC 1.2.4.2
   2 H(+) + a [2-oxoglutarate dehydrogenase E2 protein] N6-lipoyl-L-lysine + 2-oxoglutarate <=> a [2-oxoglutarate dehydrogenase E2 protein] N6-S-succinyldihydrolipoyl-L-lysine + CO(2)  (intracellular)
   Genes: MetaCyc_BU302_MONOMER

40. MNXR24112_i, EC 1.2.4.1
   H(+) + pyruvate + a [pyruvate dehydrogenase E2 protein] N6-lipoyl-L-lysine <=> CO(2) + a [pyruvate dehydrogenase E2 protein] N6-S-acetyldihydrolipoyl-L-lysine  (intracellular)
   Genes: MetaCyc_BU205_MONOMER

41. MNXR22552_i, EC 1.1.1.-
   NADH(2-) + CO(2) + D-ribulose 5-phosphate(2-) <=> 6-phosphonatooxy-D-gluconate + NAD(+)  (intracellular)

42. L-Histidinol:NAD+ oxidoreductase, EC 1.1.1.23
   3 H(+) + 2 NADH(2-) + L-histidine zwitterion <=> L-histidinol(1+) + H2O + 2 NAD(+)  (intracellular)
   Genes: hisD

43. MNXR62045_i, EC 1.6.5.3
   5 H(+) + NADH(2-) + L-glutamine residue <=> 4 H(+) + an ubiquinol + NAD(+)  (intracellular)
   Genes: MetaCyc_BU164_MONOMER or MetaCyc_BU166_MONOMER or MetaCyc_BU165_MONOMER or MetaCyc_BU163_MONOMER or MetaCyc_BU162_MONOMER or MetaCyc_BU161_MONOMER or MetaCyc_BU160_MONOMER or MetaCyc_BU159_MONOMER or MetaCyc_BU158_MONOMER or MetaCyc_BU157_MONOMER or MetaCyc_BU156_MONOMER or MetaCyc_BU155_MONOMER or MetaCyc_BU154_MONOMER

44. MNXR37190_i, EC 1.1.1.17
   H(+) + NADH(2-) + beta-D-fructofuranose 6-phosphate(2-) <=> NAD(+) + D-mannitol 1-phosphate  (intracellular)
   Genes: MetaCyc_BU571_MONOMER

45. MNXR61936_i, EC 1.3.1.76
   2 H(+) + NADH(2-) + sirohydrochlorin <=> H(+) + precorrin-2(7-) + NAD(+)  (intracellular)

46. Dihydrolipoamide:NAD+ oxidoreductase, EC 1.8.1.4
   H(+) + NADH(2-) + lipoamide <=> (R)-dihydrolipoamide + NAD(+)  (intracellular)
   Genes: MetaCyc_BU207_MONOMER

47. MNXR55828_i, EC 2.3.1.12
   (R)-dihydrolipoamide + acetyl-CoA(4-) <=> CoA + S-acetyldihydrolipoamide  (intracellular)
   Genes: MetaCyc_BU206_MONOMER

48. PYRUVATEDECARB-RXN
   lipoamide + pyruvate <=> S-acetyldihydrolipoamide + CO(2)  (intracellular)
   Genes: MetaCyc_BU205_MONOMER

49. RXN0-1146
   2-oxoglutarate + lipoamide <=> S-succinyl-dihydrolipoamide + CO(2)  (intracellular)
   Genes: MetaCyc_BU302_MONOMER

50. DIHYDLIPSUCCTRANS-RXN
   (R)-dihydrolipoamide + succinyl-CoA <=> CoA + S-succinyl-dihydrolipoamide  (intracellular)
   Genes: MetaCyc_BU303_MONOMER

51. MNXR62107_i, EC 1.8.1.-
   H2O + NAD(+) + a primary alcohol <=> H(+) + NADH(2-) + alkyl hydroperoxide  (intracellular)
   Genes: MetaCyc_BU182_MONOMER

52. RXN0-1131
   dihydrolipoate + NAD(+) <=> lipoate + NADH(2-) + H(+)  (intracellular)
   Genes: MetaCyc_BU207_MONOMER

53. MNXR64196_i, EC 2.3.1.117
   H2O + (S)-2,3,4,5-tetrahydrodipicolinate(2-) + succinyl-CoA <=> CoA + L-2-succinylamino-6-oxoheptanedioate(3-)  (intracellular)
   Genes: MetaCyc_BU229_MONOMER

54. MNXR49040_i, EC 2.8.1.6
   H(+) + biotin + 2 5'-deoxyadenosine + 2 L-methionine zwitterion + an unsulfurated sulfur acceptor <=> dethiobiotin(1-) + 2 S-adenosyl-L-methionine + S-sulfanyl-[acceptor]  (intracellular)
   Genes: MetaCyc_BU291_MONOMER

55. RXN-5984
   S-sulfanyl-[acceptor] + a sulfur donor: H2S + dethiobiotin(1-) <=> an unsulfurated sulfur acceptor + 9-mercaptodethiobiotin  (intracellular)
   Genes: MetaCyc_BU291_MONOMER

56. MNXR62026_i, EC 2.1.2.9
   (6S)-5,6,7,8-tetrahydrofolate + N-formylmethionyl-tRNA(fMet) <=> 10-formyltetrahydrofolate(2-) + L-methionyl-tRNA(fMet)  (intracellular)
   Genes: MetaCyc_BU497_MONOMER

57. RXN-6102
   (6S)-5,6,7,8-tetrahydrofolate + L-glutamate + ATP <=> THF-L-glutamate: C24H29N8O9 + ADP + phosphate  (intracellular)
   Genes: MetaCyc_BU167_MONOMER

58. RXN-6635
   Undecaprenyl diphosphate + H2O <=> all-trans-undecaprenyl phosphate + phosphate  (intracellular)
   Genes: MetaCyc_BU062_MONOMER

59. PHOSNACMURPENTATRANSLYS-RXN
   all-trans-undecaprenyl phosphate + UDP-N-acetylmuramoyl-L-alanyl-gamma-D-glutamyl-L-lysyl-D-alanyl-D-alanine(3-) <=> undecaprenyldiphosphonato-N-acetylmuramoyl-L-alanyl-D-gamma-glutamyl-L-lysyl-D-alanyl-D-alanine + UMP(2-)  (intracellular)
   Genes: MetaCyc_BU219_MONOMER

60. UMPKI-RXN
   ATP + UMP(2-) <=> ADP + UDP  (intracellular)
   Genes: MetaCyc_BU233_MONOMER

61. R142-RXN
   4-diphosphocytidyl-2-C-methylerythritol: C14H25N3O14P2 + ATP <=> 4-diphosphocytidyl-2-C-methylerythritol 2-phosphate: C14H26N3O17P3 + ADP  (intracellular)
   Genes: MetaCyc_BU170_MONOMER

62. PHOSGLUCOSAMINEMUT-RXN
   2-ammonio-2-deoxy-D-glucopyranose 6-phosphate(1-) <=> alpha-D-glucosamine 1-phosphate(1-)  (intracellular)
   Genes: MetaCyc_BU381_MONOMER

63. MNXR24146_i
   DNA with G-A mismatch <=> DNA with removed adenine mismatch leaving an AP site  (intracellular)
   Genes: MetaCyc_BU552_MONOMER

64. MNXR20356_i, EC 1.18.1.2
   H(+) + an oxidized flavodoxin + NADPH <=> a reduced flavodoxin + NADP(+)  (intracellular)
   Genes: MetaCyc_BU581_MONOMER

65. MNXR19616_i, EC 1.1.1.100
   H(+) + NADPH + a 3-oxoacyl-[acp] <=> NADP(+) + a (3R)-3-hydroxyacyl-[acyl-carrier protein]  (intracellular)
   Genes: MetaCyc_BU351_MONOMER

66. MNXR3146_i, EC 1.1.1.86
   H(+) + (S)-2-hydroxy-2-ethyl-3-oxobutanoate + NADPH <=> (2R,3R)-2,3-dihydroxy-3-methylpentanoate + NADP(+)  (intracellular)
   Genes: MetaCyc_BU599_MONOMER

67. MNXR63988_i, EC 1.17.4.-
   H2O + dGDP + an oxidized NrdH glutaredoxin-like protein <=> GDP(2-) + a reduced NrdH glutaredoxin-like protein  (intracellular)
   Genes: MetaCyc_BU178_MONOMER or MetaCyc_BU179_MONOMER

68. CYTOSOL-AMINOPEPTIDASE-RXN
   H2O + AMINOACYL-PEPTIDE <=> a peptide  (intracellular)
   Genes: MetaCyc_BU367_MONOMER

69. MNXR61786_i, EC 3.4.21.89
   H2O + a peptide with a leader sequence <=> a leader sequence + a peptide  (intracellular)
   Genes: MetaCyc_BU259_MONOMER

70. superoxide:superoxide oxidoreductase, EC 1.15.1.1
   2 H(+) + 2 superoxide <=> hydrogen peroxide + dioxygen  (intracellular)
   Genes: MetaCyc_BU189_MONOMER

71. CYT-UBIQUINOL-OXID-RXN
   ubiquinol-8: C49H78O4 + dioxygen <=> Ubiquinone-8 + 2 H2O  (intracellular)
   Genes: MetaCyc_BU472_MONOMER or MetaCyc_BU471_MONOMER or MetaCyc_BU470_MONOMER or MetaCyc_BU469_MONOMER

72. DIHYDROOROTOX-RXN
   dioxygen + (S)-dihydroorotate <=> hydrogen peroxide + orotate  (intracellular)
   Genes: MetaCyc_BU362_MONOMER

73. 1.7.99.5-RXN
   an oxidized electron acceptor + 5-methyltetrahydrofolate(2-) <=> AH2 + (6R)-5,10-methenyltetrahydrofolate  (intracellular)
   Genes: MetaCyc_BU046_MONOMER

74. MNXR2272_i
   H2O + (6R)-5,10-methenyltetrahydrofolate <=> H(+) + (6S)-5-formyltetrahydrofolate(2-)  (intracellular)
   Genes: MetaCyc_BU289_MONOMER

75. F6PTRANSKETOZRXN-RXN
   beta-D-fructofuranose 6-phosphate(2-) + D-glyceraldehyde 3-phosphate <=> D-xylulose 5-phosphate(2-) + D-erythrose 4-phosphate(2-)  (intracellular)
   Genes: MetaCyc_BU094_MONOMER

76. MNXR62082_i, EC 2.3.1.-
   phosphate + propanoyl-CoA <=> CoA + propanoyl phosphate  (intracellular)
   Genes: MetaCyc_BU176_MONOMER

77. MNXR62085_i, EC 2.4.2.29
   H(+) + queuine + a guanine34 in tRNA <=> guanine + queuosine at position 34 of a tRNA  (intracellular)
   Genes: MetaCyc_BU133_MONOMER

78. MNXR37222_i, EC 2.5.1.61
   4 H(+) + H2O + 4 porphobilinogen(1-) <=> 4 H(+) + 4 NH4(+) + hydroxymethylbilane  (intracellular)
   Genes: MetaCyc_BU591_MONOMER

79. HISCBACSU-RXN
   keto-phenylpyruvate + L-glutamate <=> L-phenylalanine + 2-oxoglutarate  (intracellular)
   Genes: MetaCyc_BU101_MONOMER

80. MNXR61873_i, EC 3.1.1.29
   H2O + N-substituted aminoacyl-tRNA <=> an N-substituted amino acid + polynucleotide  (intracellular)
   Genes: MetaCyc_BU190_MONOMER

81. MNXR19663_i, EC 3.1.26.3
   RNase III mRNA processing substrate <=> RNase III processing product mRNA + 2 a single-stranded RNA  (intracellular)
   Genes: MetaCyc_BU258_MONOMER

82. MNXR19665_i, EC 3.1.26.5
   a tRNA precursor with a 5' extension and a short 3' extension <=> a single-stranded RNA + a tRNA precursor with a short 3' extension  (intracellular)
   Genes: MetaCyc_BU014_MONOMER

83. RXN-5730
   adenosine 3',5'-bisphosphate: C10H15N5O10P2 + H2O <=> AMP + phosphate  (intracellular)
   Genes: MetaCyc_BU561_MONOMER

84. MNXR22733_i, EC 3.5.4.9
   5,10-methenyl-tetrahydropteroyl-[γ-Glu](n) + H2O <=> an N10-formyl-tetrahydrofolate  (intracellular)
   Genes: MetaCyc_BU486_MONOMER

85. MNXR37110_i, EC 6.3.2.17
   ATP + an N10-formyl-tetrahydrofolate + L-glutamate <=> ADP + an N10-formyl-tetrahydrofolate + phosphate  (intracellular)
   Genes: MetaCyc_BU167_MONOMER

86. MNXR61929_i, EC 4.1.99.3
   cyclobutadipyrimidine <=> DNA-Adjacent-Pyrimidines  (intracellular)
   Genes: MetaCyc_BU300_MONOMER

87. PSEUDOURIDYLATE-SYNTHASE-RXN
   D-ribose 5-phosphate + uracil <=> H2O + pseudouridine 5'-phosphate(2-)  (intracellular)
   Genes: MetaCyc_BU199_MONOMER or MetaCyc_BU348_MONOMER or MetaCyc_BU401_MONOMER

88. MNXR20028_i, EC 4.2.99.18
   a 3'-terminal unsaturated sugar + a 5'-phosphopolynucleotide <=> a DNA containing abasic site  (intracellular)
   Genes: MetaCyc_BU119_MONOMER

89. MNXR49336_i, EC 5.2.1.8
   peptidylproline (ω = 180) <=> peptidylproline (ω = 0)  (intracellular)
   Genes: MetaCyc_BU140_MONOMER or MetaCyc_BU478_MONOMER or MetaCyc_BU533_MONOMER

90. MNXR48354_i, EC 5.4.99.12
   a tRNA pseudouridine38-40 <=> a tRNA uridine38-40  (intracellular)
   Genes: MetaCyc_BU375_MONOMER

91. RXN-3742
   a folylpolyglutamate(n): + L-glutamate + ATP <=> a folylpolyglutamate(n+1): + phosphate + ADP  (intracellular)
   Genes: MetaCyc_BU167_MONOMER

92. MNXR22737_i, EC 6.3.2.-
   H(+) + (R)-pantothenate <=> beta-alanine zwitterion + (R)-pantolactone  (intracellular)
   Genes: MetaCyc_BU196_MONOMER

93. BIOMASS_REACTION
   glycine + L-tyrosine zwitterion + L-aspartate(1-) + L-lysinium(1+) + L-threonine zwitterion + L-isoleucine zwitterion + L-leucine zwitterion + L-valine zwitterion + L-argininium(1+) + L-asparagine zwitterion + glutamate(1-) + L-glutamine zwitterion + L-proline + L-histidine zwitterion + L-alanine zwitterion + L-serine + L-cysteine zwitterion + L-methionine zwitterion + L-phenylalanine + L-tryptophan zwitterion + AMP + GMP(3-) + CMP + UMP(2-) + dAMP + dGMP(2-) + dCMP(2-) + dTMP + glycogen + ATP => ADP + phosphate + biomass  (biomass)

94. MNXR61950_i, EC 2.7.1.69
   H2O + a [protein]-L-histidine + D-fructofuranose 1-phosphate(2-) <=> keto-D-fructose + 3'-phospho-L-histidine  (intracellular)
   Genes: MetaCyc_BU064_MONOMER or MetaCyc_BU356_MONOMER or MetaCyc_BU065_MONOMER or MetaCyc_BU063_MONOMER

95. MNXR62005_i, EC 2.7.1.69
   3'-phospho-L-histidine + alpha-lactose <=> lactose 6-phosphate + a [protein]-L-histidine  (intracellular)
   Genes: MetaCyc_BU064_MONOMER or MetaCyc_BU356_MONOMER or MetaCyc_BU065_MONOMER or MetaCyc_BU063_MONOMER

96. MNXR61610_i, EC 2.7.1.69
   sucrose + 3'-phospho-L-histidine <=> a [protein]-L-histidine + sugar phosphate  (intracellular)
   Genes: MetaCyc_BU064_MONOMER or MetaCyc_BU356_MONOMER or MetaCyc_BU065_MONOMER or MetaCyc_BU063_MONOMER

97. MNXR61613_i, EC 2.7.3.9
   pyruvate + 3'-phospho-L-histidine <=> a [protein]-L-histidine + phosphoenolpyruvate  (intracellular)
   Genes: MetaCyc_BU064_MONOMER

98. MNXR37108_i, EC 6.3.2.17
   a tetrahydrofolate-glutamate + ATP + L-glutamate <=> a tetrahydrofolate-glutamate + ADP + phosphate  (intracellular)
   Genes: MetaCyc_BU167_MONOMER

99. MNXR37935_i, EC 6.3.2.17
   a 5,10-methylene-tetrahydrofolate + ATP + L-glutamate <=> a 5,10-methylene-tetrahydrofolate + ADP + phosphate  (intracellular)
   Genes: MetaCyc_BU167_MONOMER